Latilactobacillus_curvatus_ELA214062_testmultiplegenomes (TheMEMOLab/SalmonMicrobialGenomeAtlas_SMGA): Pentose phosphate pathway
Organism: Latilactobacillus curvatus
14 reactions and 12 genes.

- ATP + 2-deoxy-D-ribose -> 2-deoxy-D-ribose 5-phosphate(2-) + ADP + proton in the cytosol. Deoxyribokinase (EC 2.7.1.15), encoded by Latilactobacillus_curvatus_ELA214062__testmultiplegenomes.RAST.CDS.1158.
- D-Glucose 6-phosphate + Nicotinamide adenine dinucleotide phosphate <-> 6-phospho-D-glucono-1,5-lactone + proton + Nicotinamide adenine dinucleotide phosphate - reduced in the cytosol. Glucose 6-Phosphate Dehydrogenase (EC 1.1.1.363, 1.1.1.49), encoded by Latilactobacillus_curvatus_ELA214062__testmultiplegenomes.RAST.CDS.212.
- 6-phospho-D-glucono-1,5-lactone + Water -> 6-Phospho-D-gluconate + proton in the cytosol. 6-Phosphogluconolactonase (EC 3.1.1.31), encoded by Latilactobacillus_curvatus_ELA214062__testmultiplegenomes.RAST.CDS.1172.
- 6-Phospho-D-gluconate + Nicotinamide adenine dinucleotide phosphate -> Carbon dioxide + Nicotinamide adenine dinucleotide phosphate - reduced + D-ribulose 5-phosphate(2-) in the cytosol. Phosphogluconate Dehydrogenase (EC 1.1.1.351, 1.1.1.44), encoded by (Latilactobacillus_curvatus_ELA214062__testmultiplegenomes.RAST.CDS.265 or Latilactobacillus_curvatus_ELA214062__testmultiplegenomes.RAST.CDS.1073) or (Latilactobacillus_curvatus_ELA214062__testmultiplegenomes.RAST.CDS.265 or Latilactobacillus_curvatus_ELA214062__testmultiplegenomes.RAST.CDS.1073).
- D-ribulose 5-phosphate(2-) <-> D-xylulose 5-phosphate(2-) in the cytosol. Ribulose 5-Phosphate 3-Epimerase (EC 5.1.3.1), encoded by Latilactobacillus_curvatus_ELA214062__testmultiplegenomes.RAST.CDS.390.
- hydrogenphosphate + D-xylulose 5-phosphate(2-) -> Acetyl phosphate + Glyceraldehyde 3-phosphate + Water in the cytosol. D-Xylulose 5-phosphate D-glyceraldehyde-3-phosphate-lyase, encoded by Latilactobacillus_curvatus_ELA214062__testmultiplegenomes.RAST.CDS.268.
- Glyceraldehyde 3-phosphate + Sedoheptulose 7-phosphate <-> D-Erythrose 4-phosphate + D-Fructose 6-phosphate in the cytosol. Transaldolase (EC 2.2.1.2), no gene assigned.
- Sedoheptulose 1,7-bisphosphate <-> Dihydroxyacetone phosphate + D-Erythrose 4-phosphate in the cytosol. Sedoheptulose 1,7-bisphosphate D-glyceraldehyde-3-phosphate-lyase (EC 4.1.2, 4.1.2.13), encoded by Latilactobacillus_curvatus_ELA214062__testmultiplegenomes.RAST.CDS.129.
- alpha-D-Ribose 5-phosphate <-> D-ribulose 5-phosphate(2-) in the cytosol. Ribose-5-Phosphate Isomerase (EC 5.3.1.6), encoded by Latilactobacillus_curvatus_ELA214062__testmultiplegenomes.RAST.CDS.244.
- 6-Phospho-D-gluconate + Nicotinamide adenine dinucleotide -> Carbon dioxide + Nicotinamide adenine dinucleotide - reduced + D-ribulose 5-phosphate(2-) in the cytosol. phosphogluconate dehydrogenase, NAD-dependent, encoded by Latilactobacillus_curvatus_ELA214062__testmultiplegenomes.RAST.CDS.1073 or Latilactobacillus_curvatus_ELA214062__testmultiplegenomes.RAST.CDS.265.
- ATP + D-gluconate -> 6-Phospho-D-gluconate + ADP + proton in the cytosol. gluconokinase (EC 2.7.1.12), encoded by Latilactobacillus_curvatus_ELA214062__testmultiplegenomes.RAST.CDS.264.
- ATP + Sedoheptulose 7-phosphate -> ADP + proton + Sedoheptulose 1,7-bisphosphate in the cytosol. ATPSedoheptulose 7-phosphate 1-phosphotransferase (EC 2.7.1, 2.7.1.11), encoded by Latilactobacillus_curvatus_ELA214062__testmultiplegenomes.RAST.CDS.584.
- ATP + D-ribose -> ADP + proton + alpha-D-Ribose 5-phosphate in the cytosol. Ribokinase (EC 2.7.1.15), encoded by Latilactobacillus_curvatus_ELA214062__testmultiplegenomes.RAST.CDS.1158.
- ATP + alpha-D-Ribose 5-phosphate <-> AMP + proton + 5-Phospho-alpha-D-ribose 1-diphosphate in the cytosol. Phosphoribosylpyrophosphate Synthetase (EC 2.7.6.1), encoded by Latilactobacillus_curvatus_ELA214062__testmultiplegenomes.RAST.CDS.676.

Genes: Latilactobacillus_curvatus_ELA214062__testmultiplegenomes.RAST.CDS.1158, Latilactobacillus_curvatus_ELA214062__testmultiplegenomes.RAST.CDS.129, Latilactobacillus_curvatus_ELA214062__testmultiplegenomes.RAST.CDS.212, Latilactobacillus_curvatus_ELA214062__testmultiplegenomes.RAST.CDS.265, Latilactobacillus_curvatus_ELA214062__testmultiplegenomes.RAST.CDS.1073, Latilactobacillus_curvatus_ELA214062__testmultiplegenomes.RAST.CDS.264, Latilactobacillus_curvatus_ELA214062__testmultiplegenomes.RAST.CDS.584, Latilactobacillus_curvatus_ELA214062__testmultiplegenomes.RAST.CDS.1172, Latilactobacillus_curvatus_ELA214062__testmultiplegenomes.RAST.CDS.676, Latilactobacillus_curvatus_ELA214062__testmultiplegenomes.RAST.CDS.390, Latilactobacillus_curvatus_ELA214062__testmultiplegenomes.RAST.CDS.244, Latilactobacillus_curvatus_ELA214062__testmultiplegenomes.RAST.CDS.268